Pentose and glucuronate interconversions in Brucella canis HSK A52141
Subsystem of Path2Models BMID000000141122, a genome-scale metabolic model of Brucella canis HSK A52141. It holds 12 reactions and 17 genes.
The model assigns no subsystems; reactions are grouped by the KEGG pathway of their KEGG reaction, so a group may be only a fragment of its pathway. Arrows are two-way because the pipeline did not curate directions.

reaction | equation | compartment | EC | gene rule | PMID
MNXR4653_i: D-Ribulose-5-phosphate 3-epimerase | D-xylulose 5-phosphate(2-) ⇌ D-ribulose 5-phosphate(2-) | intracellular | 5.1.3.1 | BCA52141_I0367 or MetaCyc_GJV1_236_MONOMER | -
MNXR35620_i: ATP:D-xylulose 5-phosphotransferase | H(+) + D-xylulose 5-phosphate(2-) + ADP ⇌ ATP + D-Xylulose | intracellular | 2.7.1.17 | BCA52141_I0830 | -
MNXR32596_i: D-xylose aldose-ketose-isomerase | D-xylose ⇌ D-Xylulose | intracellular | 5.3.1.5 | BCA52141_I0832 | -
MNXR37123_i: UTP:alpha-D-glucose-1-phosphate uridylyltransferase | H(+) + diphosphate(3-) + UDP-D-glucose(2-) ⇌ H(+) + UTP (3-) + alpha-D-glucose 1-phosphate(2-) | intracellular | 2.7.7.9 | BCA52141_II1132 or MetaCyc_GJV1_2898_MONOMER | -
MNXR2849_i: D-glucuronate aldose-ketose-isomerase | D-glucopyranuronate ⇌ D-fructuronate | intracellular | 5.3.1.12 | BCA52141_II0046 | -
MNXR3421_i: D-Mannonate:NAD+ 5-oxidoreductase | H(+) + NADH(2-) + D-fructuronate ⇌ D-mannonate + NAD(+) | intracellular | 1.1.1.57 | BCA52141_II0049 | -
MNXR3617_i: D-mannonate hydro-lyase | H2O + 2-dehydro-3-deoxy-D-gluconate ⇌ D-mannonate | intracellular | 4.2.1.8 | BCA52141_II0044 or MetaCyc_GJV1_2208_MONOMER | -
MNXR35655_i: Ribitol:NAD+ 2-oxidoreductase | H(+) + NADH(2-) + D-Ribulose ⇌ D-ribitol + NAD(+) | intracellular | 1.1.1.56 | BCA52141_II0813 | -
MNXR24865_i: UDP-glucose:NAD+ 6-oxidoreductase | H2O + UDP-D-glucose(2-) + 2 NAD(+) ⇌ 3 H(+) + 2 NADH(2-) + UDP-alpha-D-glucuronate(3-) | intracellular | 1.1.1.22 | BCA52141_II0411 or MetaCyc_GJV1_2438_MONOMER | -
MNXR55612_i: D-Galacturonate aldose-ketose-isomerase | D-Tagaturonate ⇌ alpha-D-galacturonate | intracellular | 5.3.1.12 | BCA52141_II0046 | -
MNXR5727_i: 2,5-dioxopentanoate:NADP+ 5-oxidoreductase | H2O + NADP(+) + 2,5-dioxopentanoate ⇌ 2 H(+) + 2-oxoglutarate + NADPH | intracellular | 1.2.1.-, 1.2.1.26, 1.2.1.3 | BCA52141_I1355 or BCA52141_II1745 or MetaCyc_GJV1_3109_MONOMER | -
MNXR686_i: D-altronate hydro-lyase (2-dehydro-3-deoxy-D-gluconate-forming) | H2O + 2-dehydro-3-deoxy-D-gluconate ⇌ D-altronate | intracellular | 4.2.1.7 | MetaCyc_GJV1_2217_MONOMER | -

Genes: BCA52141_I0367, MetaCyc_GJV1_236_MONOMER, BCA52141_II0813, BCA52141_I0830, BCA52141_I0832, BCA52141_II1132, MetaCyc_GJV1_2898_MONOMER, BCA52141_II0411, MetaCyc_GJV1_2438_MONOMER, BCA52141_II0046, BCA52141_II0049, BCA52141_II0044, MetaCyc_GJV1_2208_MONOMER, BCA52141_I1355, BCA52141_II1745, MetaCyc_GJV1_3109_MONOMER, MetaCyc_GJV1_2217_MONOMER